SRR9222194.asm1 (Gibbons-Lab/2021_microbiome_course_data): Amino Acid Metabolism
Organism: an organism or community that the file does not name
34 reactions and 24 genes.
The model file names no subsystems; reactions are grouped by the subsystem or pathway that their identifiers have in BiGG, VMH, KEGG or MetaCyc, so a group may be only a fragment of its pathway.

- (S)-2-Acetolactate → 2-Oxo-3-hydroxyisovalerate in the cytosol. 2-Acetolactate methylmutase, encoded by k141_552_84.
- (R)-2,3-Dihydroxy-3-methylbutanoate + NADP+ ⇌ 2-Oxo-3-hydroxyisovalerate + H+ + NADPH in the cytosol. (R)-2,3-Dihydroxy-3-methylbutanoate:NADP+ oxidoreductase, encoded by k141_552_84.
- (S)-2-Acetolactate + Thiamine diphosphate ⇌ Hydroxy ethyl Thiamin diphosphate + Pyruvate in the cytosol. Acetolactate synthase (EC 2.2.1.6), encoded by k141_552_87.
- O-Acetyl-L-serine + Reduced thioredoxin + Thiosulfate → Acetate + L-Cysteine + Sulfite + Oxidized thioredoxin + H+ in the cytosol. O3-Acetyl-L-serine acetate-lyase (adding hydrogen sulfide), encoded by k141_403_93.
- 2-Oxoglutarate + L-Cysteine → L-Glutamate + Mercaptopyruvate in the cytosol. Aspartate transaminase, encoded by k141_810_45.
- L-Alanine + H2O + NAD+ → H+ + NADH + Ammonium + Pyruvate in the cytosol. L-alanine dehydrogenase (EC 1.4.1.1), encoded by k141_747_120.
- L-Aspartate + ATP + L-Citrulline → AMP + N(omega)-(L-Arginino)succinate + Diphosphate + H+ in the cytosol. Argininosuccinate synthase, reversible, encoded by k141_279_79.
- 4-Phospho-L-aspartate + NADPH + H+ ⇌ L-Aspartate 4-semialdehyde + NADP+ + Phosphate in the cytosol. Aspartate-semialdehyde dehydrogenase, encoded by k141_822_40.
- L-Aspartate 4-semialdehyde + H+ + NADPH + Putrescine → Carboxyspermidine + H2O + NADP+ in the cytosol. Carboxyspermidine dehydrogenase (EC 1.5.1.43), encoded by k141_795_205.
- Carboxyspermidine + H+ → CO2 + Spermidine in the cytosol. Carboxynorspermidine decarboxylase (EC 4.1.1.96), encoded by k141_403_59.
- 2 ATP + L-Glutamine + H2O + Bicarbonate → 2 ADP + Carbamoyl phosphate + L-Glutamate + 2 H+ + Phosphate in the cytosol. Carbamoyl-phosphate synthase (glutamine-hydrolysing), encoded by k141_212_18 and k141_212_19.
- O-Acetyl-L-serine + L-Homocysteine → Acetate + L-Cystathionine + H+ in the cytosol. Cystathionine gamma-lyase, encoded by k141_375_121.
- D-Erythrose 4-phosphate + H2O + Phosphoenolpyruvate → 2-Dehydro-3-deoxy-D-arabino-heptonate 7-phosphate + Phosphate in the cytosol. 3-deoxy-D-arabino-heptulosonate 7-phosphate synthetase, encoded by k141_169_94.
- 2-Dehydro-3-deoxy-D-arabino-heptonate 7-phosphate → 3-Dehydroquinate + Phosphate in the cytosol. 3-dehydroquinate synthase, encoded by k141_768_18.
- Acetyl-CoA + 2-Oxoglutarate + H2O + 2 H+ → CoA + 2 Hydroxybutane 1 2 4 tricarboxylate C7H7O7 in the cytosol. Homocitrate synthase, encoded by k141_552_81.
- 3-Carboxy-2-hydroxy-4-methylpentanoate + NAD+ → (2S)-2-isopropyl-3-oxosuccinate + H+ + NADH in the cytosol. 3-isopropylmalate dehydrogenase, encoded by k141_552_76.
- (2S)-2-isopropyl-3-oxosuccinate + H+ → 4-Methyl-2-oxopentanoate + CO2 in the cytosol. (2S)-2-isopropyl-3-oxosuccinate decarboxylation (spontaneous), no gene assigned.
- LL-2,6-Diaminoheptanedioate + 2-Oxoglutarate → L-Glutamate + H2O + H+ + 2,3,4,5-Tetrahydrodipicolinate in the cytosol. LL-diaminopimelate aminotransferase (EC 2.6.1.83), encoded by k141_169_40.
- L-Histidinol + NAD+ → H+ + L-Histidinal + NADH in the cytosol. L-Histidinol NAD oxidoreductase, encoded by k141_403_90.
- H2O + L-Histidinal + NAD+ → 2 H+ + L-Histidine + NADH in the cytosol. L-Histidinal NAD oxidoreductase, encoded by k141_403_90.
- H2O + 1-(5-Phosphoribosyl)-ATP → Diphosphate + 1-(5-Phosphoribosyl)-AMP + H+ in the cytosol. Phosphoribosyl-ATP pyrophosphatase, encoded by k141_552_34.
- 2-Methylbutanoyl-CoA + Phosphate → 2 methylbutanoyl p + CoA in the cytosol. 2 oxobutanoyl coa phosphotransacetylation, encoded by k141_763_36.
- 2 methylbutanoyl p + ADP → 2 methyl butanoic acid + ATP in the cytosol. 2 methylbutanoyl p acyl kinase, encoded by k141_763_35.
- 2 methyl butanoic acid [cytosol] + H+ [cytosol] ⇌ 2 methyl butanoic acid [extracellular space] + H+ [extracellular space]. 2 methylbutanoic acid transport H symport, no gene assigned.
- Isovaleryl-CoA + Phosphate → CoA + Isovaleryl phosphate in the cytosol. Isovaleryl coa phosphotransacetylation, encoded by k141_763_36.
- ADP + Isovaleryl phosphate → 3 methylbutanoic acid + ATP in the cytosol. Isovaleryl p acyl kinase, encoded by k141_763_35.
- Isobutyryl-CoA + Phosphate → CoA + Isobutyryl phosphate in the cytosol. Isobutyryl phosphotransacetylase, encoded by k141_763_36.
- ADP + Isobutyryl phosphate → 2 methylpropanoic acid + ATP in the cytosol. Isobutyryl p acyl kinase, encoded by k141_763_35.
- 2 methylpropanoic acid [cytosol] + H+ [cytosol] ⇌ 2 methylpropanoic acid [extracellular space] + H+ [extracellular space]. 2 methylpropanoic acid transport H symport, no gene assigned.
- H2O + L-Threonine O-3-phosphate ⇌ Phosphate + L-Threonine in the cytosol. Phospho-threonine phosphatase, encoded by k141_403_160.
- L-Glutamate 5-semialdehyde + H2O + NAD+ → L-Glutamate + 2 H+ + NADH in the cytosol. PUTA3 (EC 1.2.1.88, 1.5.1.12), encoded by k141_681_190.
- ATP + Shikimate → ADP + Shikimate 5-phosphate + H+ in the cytosol. Shikimate kinase, encoded by k141_258_37.
- Phosphoenolpyruvate + Shikimate 5-phosphate ⇌ 5-O-(1-Carboxyvinyl)-3-phosphoshikimate + Phosphate in the cytosol. 3-phosphoshikimate 1-carboxyvinyltransferase, no gene assigned.
- L-Homoserine + O-Phospho-L-serine → O-Phospho-L-homoserine + L-Serine in the cytosol. Phosphoserine:homoserine phosphotransferase, no gene assigned.

Genes: k141_552_84, k141_763_35, k141_552_87, k141_403_93, k141_747_120, k141_279_79, k141_822_40, k141_810_45, k141_212_18, k141_212_19, k141_403_59, k141_795_205, k141_375_121, k141_169_94, k141_768_18, k141_552_81, k141_552_76, k141_169_40, k141_403_90, k141_552_34, k141_763_36, k141_403_160, k141_681_190, k141_258_37